# Arabinogalactan biosynthesis - Mycobacterium - Mycobacterium intracellulare ATCC 13950
KEGG pathway mia00572
Organism: Mycobacterium intracellulare ATCC 13950 (Prokaryotes > Bacteria > Actinomycetota > Mycobacterium)
Genes are placed on KEGG's reference pathway by orthology. The organism may not use every step.
Class: Metabolism > Glycan biosynthesis and metabolism

Galactofuranan biosynthesis, decaprenyl phosphate + UDP-GlcNAc (+ dTDP-Rha/UDP-Galf) => GL-5 (module M00888, complete in this genome)
(1) Decaprenol phosphate + UDP-N-acetyl-D-glucosamine => GlcNAc-pyrophosphoryldecaprenol. UDP-N-acetyl-D-glucosamine + Decaprenol phosphate <=> UMP + GlcNAc-pyrophosphoryldecaprenol (R12075, EC 2.7.8.35). Catalysed by UDP-GlcNAc:undecaprenyl-phosphate/decaprenyl-phosphate GlcNAc-1-phosphate transferase: OCU_16020.
(2) GlcNAc-pyrophosphoryldecaprenol + dTDP-L-rhamnose => Rhamnosyl-N-acetyl-glucosaminyl-decaprenyl diphosphate. dTDP-L-rhamnose + GlcNAc-pyrophosphoryldecaprenol <=> dTDP + Rhamnosyl-N-acetyl-glucosaminyl-decaprenyl diphosphate (R12077, EC 2.4.1.289). Catalysed by N-acetylglucosaminyl-diphospho-decaprenol L-rhamnosyltransferase: OCU_40790.
(3) Rhamnosyl-N-acetyl-glucosaminyl-decaprenyl diphosphate + UDP-alpha-D-galactofuranose => Glycolipid 3. UDP-alpha-D-galactofuranose + Rhamnosyl-N-acetyl-glucosaminyl-decaprenyl diphosphate <=> UDP + Glycolipid 3 (R12078, EC 2.4.1.287). Catalysed by rhamnopyranosyl-N-acetylglucosaminyl-diphospho-decaprenol beta-1,3/1,4-galactofuranosyltransferase: OCU_02480.
(4) Glycolipid 3 => Glycolipid 4. UDP-alpha-D-galactofuranose + Glycolipid 3 <=> UDP + Glycolipid 4 (R12079, EC 2.4.1.287). Catalysed by rhamnopyranosyl-N-acetylglucosaminyl-diphospho-decaprenol beta-1,3/1,4-galactofuranosyltransferase: OCU_02480.
(5) Glycolipid 4 => Glycolipid 5. UDP-alpha-D-galactofuranose + Glycolipid 4 <=> UDP + Glycolipid 5 (R12080, EC 2.4.1.288). Catalysed by galactofuranosylgalactofuranosylrhamnosyl-N-acetylglucosaminyl-diphospho-decaprenol beta-1,5/1,6-galactofuranosyltransferase: OCU_02190.

Further reactions
AGP + Trehalose monomycolate => mAGP. Trehalose monomycolate + AGP <=> alpha,alpha-Trehalose + mAGP (R13278, EC 2.3.1.-). Catalysed by diacylglycerol O-acyltransferase / trehalose O-mycolyltransferase / mycolyltransferase Ag85: OCU_50060, OCU_02230, OCU_26350.

Other genes on the map
OCU_02410: hypothetical protein [K13686; EC 2.4.2.46]
OCU_02220: hypothetical protein [K13687; EC 2.4.2.-]
OCU_34010: hypothetical protein [K16647; EC 2.4.2.47]
OCU_02360: embA [K11385; EC 2.4.2.-]
OCU_02350: embB [K11386; EC 2.4.2.-]
OCU_48290: hypothetical protein [K16648; EC 2.4.2.-]
OCU_40810: cell envelope-related function transcriptional attenuator [K27775]
OCU_02510: hypothetical protein [K22902]

Modules complete in this genome
Galactofuranan biosynthesis, decaprenyl phosphate + UDP-GlcNAc (+ dTDP-Rha/UDP-Galf) => GL-5 (M00888)
